tricarboxylic acid cycle, glyoxylate cycle in Arabidopsis thaliana
Subsystem of Arnold2014 (HAHerrmann/FluxSamplingComparison), a genome-scale metabolic model of Arabidopsis thaliana. It holds 4 reactions and 8 genes.

1. Mal dehydrogenase (MalDH1_m), EC 1.1.1.37
   NAD+ + Malate ⇌ H+, proton + NADH + Oxaloacetate  (mitochondrion)
   Genes: mMDH1 [AT1G53240] or MDH [AT3G47520] or mMDH2 [AT3G15020]

2. Cit synthase (CitS_m), EC 2.3.3.1
   Acetyl-Coenzyme A + Oxaloacetate + H2O, water → H+, proton + CoA + Citrate  (mitochondrion)
   Genes: ATCS [AT2G44350] or CSY5 [AT3G60100]

3. Aconitase dehydration (cACNDHA_m), EC 4.2.1.3
   Citrate → H2O, water + cis-Aconitate  (mitochondrion)
   Genes: ACO1 [AT4G35830] or ACO3 [AT2G05710] or ACO2 [AT4G26970]

4. Aconitase hydration (cACNHA_m), EC 4.2.1.3
   H2O, water + cis-Aconitate → Isocitrate  (mitochondrion)
   Genes: ACO1 [AT4G35830] or ACO3 [AT2G05710] or ACO2 [AT4G26970]